AGORA2 Acinetobacter baumannii NIPH 335: Pyrimidine catabolism
Organism: Acinetobacter baumannii NIPH 335
8 reactions and 5 genes.

1. DUTP Diphosphatase (DUTPDP), EC 3.6.1.-, 3.6.1.23, 3.6.1.9
   dUTP + H2O -> dUMP + H+ + Diphosphate  (cytosol)
   Genes: F920_RS18865
   Rhea 10251; KEGG R02100; MetaNetX MNXR97822

2. 5-Nucleotidase (dUMP) (NTD1), EC 3.1.3.5, 3.1.3.89
   dUMP + H2O -> Deoxyuridine + phosphate  (cytosol)
   Genes: F920_RS13330 or (F920_RS13115 or F920_RS10105)
   Rhea 29358; KEGG R02102; MetaNetX MNXR102028

3. 5-Nucleotidase (dCMP) (NTD3), EC 3.1.3.5, 3.1.3.89
   dCMP + H2O -> Deoxycytidine + phosphate  (cytosol)
   Genes: F920_RS13330
   Rhea 29366; KEGG R01664; MetaNetX MNXR102033

4. 5-Nucleotidase (CMP) (NTD4), EC 3.1.3.5, 3.1.3.91
   CMP + H2O -> Cytidine + phosphate  (cytosol)
   Genes: F920_RS13330
   Rhea 29370; KEGG R00511; MetaNetX MNXR102034

5. pyrimidine nucleoside phosphorylase cytosine (PYNP1r), EC 2.4.2.2
   cytosine + alpha-D-Ribose 1-phosphate <-> Cytidine + phosphate  (cytosol)
   MetaNetX MNXR4547

6. 5-Nucleotidase (dTMP) (NTD5), EC 3.1.3.35, 3.1.3.5, 3.1.3.89
   dTMP + H2O -> phosphate + Thymidine  (cytosol)
   Genes: F920_RS13330
   Rhea 11083; KEGG R01569; MetaNetX MNXR102035

7. P1,P4-Bis(5-nucleosyl)-tetraphosphate nucleotidohydrolase (UP4GH), EC 3.6.1.17
   H2O + P1,P4-Bis(5-uridyl) tetraphosphate; UppppU <-> 2 H+ + UMP + UTP  (cytosol)
   Genes: F920_RS13750
   MetaNetX MNXR73713

8. 5-Nucleotidase (UMP) (NTD2), EC 3.1.3.5
   H2O + UMP -> phosphate + Uridine  (cytosol)
   Genes: F920_RS13330
   Rhea 29362; KEGG R00963; MetaNetX MNXR102032